Gut microbiome atlas model msp_1570: Glutathione metabolism
Organism: Porphyromonas asaccharolytica (metagenomic species pangenome msp_1570)
4 reactions.
The model file names no subsystems; reactions are grouped by the subsystem or pathway that their identifiers have in BiGG, VMH, KEGG or MetaCyc, so a group may be only a fragment of its pathway.

reaction | equation | compartment | EC | gene rule | PMID
glutathione hydralase (periplasmic) | H2O + GSH <-> L-Glutamate + Cys-Gly | cytosol | 2.3.2.2, 3.4.11.4 | - | -
membrane alanyl aminopeptidase | H2O + Cys-Gly <-> Glycine + L-Cysteine | cytosol | 3.4.11.2, 3.4.11.1, 3.4.11.23, 3.4.13.3 | - | -
2'-deoxyribonucleoside-diphosphate:tryparedoxin-disulfide | H2O + 2'-Deoxyribonucleoside diphosphate + Tryparedoxin disulfide -> 2 H+ + Ribonucleoside diphosphate + Tryparedoxin | cytosol | 1.17.4.1 | - | -
2'-deoxyribonucleoside-diphosphate:trypanothione-disulfide | TSH + Ribonucleoside diphosphate -> H2O + TSST + 2'-Deoxyribonucleoside diphosphate | cytosol | 1.17.4.1 | - | -